One subsystem of all_models_refined (auz107/DS_Lab), a genome-scale metabolic model of Zea mays: 6 reactions and 11 genes.
The model file names no subsystems; reactions are grouped by the subsystem or pathway that their identifiers have in BiGG, VMH, KEGG or MetaCyc, so a group may be only a fragment of its pathway.

- Hydrogen-donor + Selenocysteine ⇌ L-Alanine + Hydrogen-acceptor + Selenide in the cytosol. Selenocysteine reductase, encoded by LOC100279508 or (LOC100192939 or LOC103650331 or LOC100192939 or AC234160.1_FG003 or LOC103650331 or LOC103650331) or (LOC103630392 or LOC103630392).
- S-Adenosyl-L-methionine + Selenomethionine → S-Adenosyl-L-homocysteine + Se-Methylselenomethionine in the cytosol. S-Adenosyl-L-methionine:L-methionine S-methyltransferase, encoded by GRMZM2G109783.
- ATP + tRNA(Met) + Selenomethionine → H+ + Diphosphate + AMP + Selenomethionyl-tRNA(Met) in the cytosol. Selenomethionine:tRNAMet ligase (AMP-forming), encoded by GRMZM2G033926.
- ATP + Selenate ⇌ H+ + Diphosphate + Adenylylselenate in the cytosol. ATP:sulfate adenylyltransferase, encoded by LOC103648617 or LOC100283790.
- Selenocysteine + O-Phosphorylhomoserine → Orthophosphate + Selenocystathionine in the cytosol. O-Phosphorylhomoserine succinate-lyase (adding cysteine), encoded by LOC103629963.
- Selenocysteine + O-Succinylhomoserine → H+ + Succinate + Selenocystathionine in the cytosol. O-Succinyl-L-homoserine succinate-lyase (adding cysteine), encoded by LOC103646858.

Subsystem: Selenocompound metabolism